Amino Sugar and Nucleotide Sugar Metabolism I (SMP0448255)

Organism: Bradyrhizobium japonicum USDA 110
Category: Metabolite Pathway / Metabolic
Propagated by homology from SMP0000905

Description
The synthesis of amino sugars and nucleotide sugars starts with the phosphorylation of N-Acetylmuramic acid (MurNac) through its transport from the periplasmic space to the cytoplasm. Once in the cytoplasm, MurNac and water undergo a reversible reaction through a N-acetylmuramic acid 6-phosphate etherase, producing a D-lactic acid and N-Acetyl-D-Glucosamine 6-phosphate. This latter compound can also be introduced into the cytoplasm through a phosphorylating PTS permase in the inner membrane that allows for the transport of N-Acetyl-D-glucosamine from the periplasmic space. N-Acetyl-D-Glucosamine 6-phosphate can also be obtained from chitin dependent reactions. Chitin is hydrated through a bifunctional chitinase to produce chitobiose. This in turn gets hydrated by a beta-hexosaminidase to produce N-acetyl-D-glucosamine. The latter undergoes an atp dependent phosphorylation leading to the production of N-Acetyl-D-Glucosamine 6-phosphate. N-Acetyl-D-Glucosamine 6-phosphate is then be deacetylated in order to produce Glucosamine 6-phosphate through a N-acetylglucosamine-6-phosphate deacetylase. This compound can either be isomerized or deaminated into Beta-D-fructofuranose 6-phosphate through a glucosamine-fructose-6-phosphate aminotransferase and a glucosamine-6-phosphate deaminase respectively. Glucosamine 6-phosphate undergoes a reversible reaction to glucosamine 1 phosphate through a phosphoglucosamine mutase. This compound is then acetylated through a bifunctional protein glmU to produce a N-Acetyl glucosamine 1-phosphate. N-Acetyl glucosamine 1-phosphate enters the nucleotide sugar synthesis by reacting with UTP and hydrogen ion through a bifunctional protein glmU releasing pyrophosphate and a Uridine diphosphate-N-acetylglucosamine.This compound can either be isomerized into a UDP-N-acetyl-D-mannosamine or undergo a reaction with phosphoenolpyruvic acid through UDP-N-acetylglucosamine 1-carboxyvinyltransferase releasing a phosphate and a UDP-N-Acetyl-alpha-D-glucosamine-enolpyruvate. UDP-N-acetyl-D-mannosamine undergoes a NAD dependent dehydrogenation through a UDP-N-acetyl-D-mannosamine dehydrogenase, releasing NADH, a hydrogen ion and a UDP-N-Acetyl-alpha-D-mannosaminuronate, This compound is then used in the production of enterobacterial common antigens. UDP-N-Acetyl-alpha-D-glucosamine-enolpyruvate is reduced through a NADPH dependent UDP-N-acetylenolpyruvoylglucosamine reductase, releasing a NADP and a UDP-N-acetyl-alpha-D-muramate. The latter is also involved in the D-glutamine and D-glutamate metabolism.